One subsystem of MEintmetabat2297Balanced (celawson87/reverseEcology), a genome-scale metabolic model of an organism or community that the file does not name: 18 reactions and 3 genes.

1. aminopeptidase
   H2O + ala-L-Thr-L ⇌ L-Threonine + L-Alanine  (cytoplasm)
   Genes: kb|g.236106.CDS.1108 or (kb|g.236106.CDS.918 or kb|g.236106.CDS.941)

2. aminopeptidase
   H2O + ala-L-glu-L ⇌ L-Alanine + L-Glutamate  (cytoplasm)
   Genes: kb|g.236106.CDS.1108 or (kb|g.236106.CDS.918 or kb|g.236106.CDS.941)

3. aminopeptidase
   H2O + gly-glu-L ⇌ Glycine + L-Glutamate  (cytoplasm)
   Genes: kb|g.236106.CDS.1108 or (kb|g.236106.CDS.918 or kb|g.236106.CDS.941)

4. aminopeptidase, EC 3.4.13.18
   H2O + gly-asp-L ⇌ Glycine + L-Aspartate  (cytoplasm)
   Genes: kb|g.236106.CDS.1108 or (kb|g.236106.CDS.918 or kb|g.236106.CDS.941)

5. Gly-Cys aminopeptidase, EC 3.4.11.2
   H2O + Gly-Cys ⇌ Glycine + L-Cysteine  (cytoplasm)
   Genes: kb|g.236106.CDS.1108 or (kb|g.236106.CDS.918 or kb|g.236106.CDS.941)

6. aminopeptidase
   H2O + gly-asn-L ⇌ Glycine + L-Asparagine  (cytoplasm)
   Genes: kb|g.236106.CDS.1108 or (kb|g.236106.CDS.918 or kb|g.236106.CDS.941)

7. Gly-Leu aminopeptidase, EC 3.4.11.2
   H2O + Gly-Leu ⇌ Glycine + L-Leucine  (cytoplasm)
   Genes: kb|g.236106.CDS.1108 or (kb|g.236106.CDS.918 or kb|g.236106.CDS.941)

8. aminopeptidase, EC 3.4.13.18
   H2O + L-alanylglycine ⇌ Glycine + L-Alanine  (cytoplasm)
   Genes: kb|g.236106.CDS.1108 or (kb|g.236106.CDS.918 or kb|g.236106.CDS.941)

9. membrane alanyl aminopeptidase, EC 3.4.11.2, 3.4.11.1, 3.4.11.23, 3.4.13.3
   H2O + Cys-Gly ⇌ Glycine + L-Cysteine  (cytoplasm)
   Genes: kb|g.236106.CDS.1108 or (kb|g.236106.CDS.918 or kb|g.236106.CDS.941)

10. aminopeptidase, EC 3.4.13.18
   H2O + Gly-Gln ⇌ Glycine + L-Glutamine  (cytoplasm)
   Genes: kb|g.236106.CDS.1108 or (kb|g.236106.CDS.918 or kb|g.236106.CDS.941)

11. Gly-Phe aminopeptidase, EC 3.4.11.2
   H2O + Gly-Phe ⇌ Glycine + L-Phenylalanine  (cytoplasm)
   Genes: kb|g.236106.CDS.1108 or (kb|g.236106.CDS.918 or kb|g.236106.CDS.941)

12. Gly-Try aminopeptidase, EC 3.4.11.2
   H2O + Gly-Tyr ⇌ Glycine + L-Tyrosine  (cytoplasm)
   Genes: kb|g.236106.CDS.1108 or (kb|g.236106.CDS.918 or kb|g.236106.CDS.941)

13. aminopeptidase, EC 3.4.13.18
   H2O + Gly-Met ⇌ Glycine + L-Methionine  (cytoplasm)
   Genes: kb|g.236106.CDS.1108 or (kb|g.236106.CDS.918 or kb|g.236106.CDS.941)

14. aminopeptidase, EC 3.4.13.18
   H2O + Ala-Gln ⇌ L-Alanine + L-Glutamine  (cytoplasm)
   Genes: kb|g.236106.CDS.1108 or (kb|g.236106.CDS.918 or kb|g.236106.CDS.941)

15. aminopeptidase, EC 3.4.13.18
   H2O + ala-L-asp-L ⇌ L-Alanine + L-Aspartate  (cytoplasm)
   Genes: kb|g.236106.CDS.1108 or (kb|g.236106.CDS.918 or kb|g.236106.CDS.941)

16. aminopeptidase, EC 3.4.13.18
   H2O + Ala-His ⇌ L-Alanine + L-Histidine  (cytoplasm)
   Genes: kb|g.236106.CDS.1108 or (kb|g.236106.CDS.918 or kb|g.236106.CDS.941)

17. aminopeptidase
   H2O + gly-pro-L → Glycine + H+ + L-Proline  (cytoplasm)
   Genes: kb|g.236106.CDS.1108 or (kb|g.236106.CDS.918 or kb|g.236106.CDS.941)

18. aminopeptidase, EC 3.4.13.18
   H2O + Ala-Leu → L-Alanine + L-Leucine  (cytoplasm)
   Genes: kb|g.236106.CDS.1108 or (kb|g.236106.CDS.918 or kb|g.236106.CDS.941)

Subsystem: Recycling of Peptidoglycan Amino Acids|Protein degradation